One subsystem of iJB785_no_zero_flux_flipped (pnnl-predictive-phenomics/syn_bmca), a genome-scale metabolic model of an organism or community that the file does not name: 16 reactions and 104 genes.
The model file names no subsystems; reactions are grouped by the subsystem or pathway that their identifiers have in BiGG, VMH, KEGG or MetaCyc, so a group may be only a fragment of its pathway.

reaction | equation | compartment | EC | gene rule | PMID
Carbonic anhydrase | H+ + Bicarbonate ⇌ CO2 + H2O | carboxyzome | - | SYNPCC7942_RS07280 and SYNPCC7942_RS07405 | -
ATP synthase (thylakoid membrane) | 3 ADP [cytosol] + 13 H+ [thylakoid] + 3 Phosphate [cytosol] ⇌ 3 ATP [cytosol] + 3 H2O [cytosol] + 10 H+ [cytosol] | several | - | SYNPCC7942_RS01680 and SYNPCC7942_RS01685 and SYNPCC7942_RS01690 and SYNPCC7942_RS01695 and SYNPCC7942_RS01700 and SYNPCC7942_RS01705 and SYNPCC7942_RS01710 and SYNPCC7942_RS01715 and SYNPCC7942_RS11770 and SYNPCC7942_RS11775 | -
Photosystem I | 0.99 Oxidized ferredoxin [cytosol] + 0.01 O2 [cytosol] + PSI reaction center P700, excited [thylakoid membrane] + Plastocyanin(Cu+) [thylakoid] → 0.99 Reduced ferredoxin [cytosol] + 0.01 Superoxide anion [cytosol] + PSI reaction center P700 [thylakoid membrane] + Plastocyanin(Cu2+) [thylakoid] | several | - | SYNPCC7942_RS02075 and SYNPCC7942_RS02720 and SYNPCC7942_RS03350 and SYNPCC7942_RS04735 and SYNPCC7942_RS05140 and SYNPCC7942_RS06400 and SYNPCC7942_RS06405 and SYNPCC7942_RS06760 and SYNPCC7942_RS09705 and SYNPCC7942_RS10390 and SYNPCC7942_RS10395 and SYNPCC7942_RS11800 and SYNPCC7942_RS11900 and SYNPCC7942_RS11905 and SYNPCC7942_RS12755 | -
Ferredoxin:NADPH oxidoreductase | 2 Reduced ferredoxin + H+ + NADP+ ⇌ 2 Oxidized ferredoxin + NADPH | cytosol | - | SYNPCC7942_RS05020 | -
Thioredoxin:ferredoxin reductase | 2 Reduced ferredoxin + 2 H+ + Oxidized thioredoxin → 2 Oxidized ferredoxin + Reduced thioredoxin | cytosol | - | SYNPCC7942_RS05790 and SYNPCC7942_RS08825 | -
NAD(P)H dehydrogenase, carbon dioxide coupled (plastoquinone-8 & 4 protons)( Thylakoid) | CO2 [cytosol] + 2 Reduced ferredoxin [cytosol] + H2O [cytosol] + 4 H+ [cytosol] + Plastoquinone [thylakoid membrane] → 2 Oxidized ferredoxin [cytosol] + 3 H+ [thylakoid] + Bicarbonate [cytosol] + Plastoquinol [thylakoid membrane] | several | - | SYNPCC7942_RS06865 and SYNPCC7942_RS07240 and SYNPCC7942_RS06045 and SYNPCC7942_RS06880 and SYNPCC7942_RS06875 and SYNPCC7942_RS08870 and SYNPCC7942_RS06870 and SYNPCC7942_RS06055 and SYNPCC7942_RS06050 and None [Synpcc7942_0413] and SYNPCC7942_RS11345 and SYNPCC7942_RS10050 and SYNPCC7942_RS12620 and SYNPCC7942_RS13830 and SYNPCC7942_RS09675 and SYNPCC7942_RS05670 and SYNPCC7942_RS10605 and SYNPCC7942_RS10600 and SYNPCC7942_RS10610 and SYNPCC7942_RS10615 | -
Cytb6f complex | 2 H+ [cytosol] + 2 Plastocyanin(Cu2+) [thylakoid] + Plastoquinol [thylakoid membrane] → 4 H+ [thylakoid] + 2 Plastocyanin(Cu+) [thylakoid] + Plastoquinone [thylakoid membrane] | several | - | SYNPCC7942_RS00575 and petN [SYNPCC7942_RS02420] and SYNPCC7942_RS01640 and SYNPCC7942_RS01645 and None [Synpcc7942_1478] and SYNPCC7942_RS02595 and SYNPCC7942_RS06310 and SYNPCC7942_RS06315 and SYNPCC7942_RS07560 and SYNPCC7942_RS11850 and SYNPCC7942_RS11855 and SYNPCC7942_RS12325 | -
Cytochrome aa3 oxidase (plastocyanin utilizing, H+/e-:  0.9) | 7.6 H+ [cytosol] + O2 [cytosol] + 4 Plastocyanin(Cu+) [thylakoid] → 2 H2O [cytosol] + 3.6 H+ [thylakoid] + 4 Plastocyanin(Cu2+) [thylakoid] | several | - | SYNPCC7942_RS13255 and SYNPCC7942_RS13260 and SYNPCC7942_RS13265 | -
Photosystem II | 2 H2O [thylakoid] + 3.9996 H+ [cytosol] + 4 PSII reaction center P680, excited [thylakoid membrane] + 1.9998 Plastoquinone [thylakoid membrane] + 0.0004 PSII D1 protein [thylakoid membrane] → 4 H+ [thylakoid] + O2 [thylakoid] + 4 PSII reaction center P680 [thylakoid membrane] + 1.9998 Plastoquinol [thylakoid membrane] + 0.0004 Damaged PSII D1 protein [thylakoid membrane] | several | - | (SYNPCC7942_RS01140 and SYNPCC7942_RS01145 and SYNPCC7942_RS01500 and SYNPCC7942_RS01750 and SYNPCC7942_RS02165 and SYNPCC7942_RS13675 and SYNPCC7942_RS03355 and SYNPCC7942_RS03360 and SYNPCC7942_RS03570 and SYNPCC7942_RS03575 and psbM [SYNPCC7942_RS03585] and SYNPCC7942_RS04600 and SYNPCC7942_RS05330 and SYNPCC7942_RS13745 and SYNPCC7942_RS06020 and SYNPCC7942_RS06025 and SYNPCC7942_RS06030 and SYNPCC7942_RS08350 and SYNPCC7942_RS08550 and SYNPCC7942_RS08555 and SYNPCC7942_RS13795 and SYNPCC7942_RS09545 and SYNPCC7942_RS09955 and SYNPCC7942_RS10225 and psbZ [SYNPCC7942_RS11400] and SYNPCC7942_RS12590 and None [Synpcc7942_2010]) or (SYNPCC7942_RS01140 and SYNPCC7942_RS01145 and SYNPCC7942_RS01500 and SYNPCC7942_RS01750 and SYNPCC7942_RS02165 and SYNPCC7942_RS13675 and SYNPCC7942_RS03355 and SYNPCC7942_RS03360 and SYNPCC7942_RS03570 and SYNPCC7942_RS03575 and psbM [SYNPCC7942_RS03585] and SYNPCC7942_RS05330 and SYNPCC7942_RS13745 and SYNPCC7942_RS06020 and SYNPCC7942_RS06025 and SYNPCC7942_RS06030 and SYNPCC7942_RS07110 and SYNPCC7942_RS08350 and SYNPCC7942_RS08550 and SYNPCC7942_RS08555 and SYNPCC7942_RS13795 and SYNPCC7942_RS09545 and SYNPCC7942_RS09955 and SYNPCC7942_RS10225 and psbZ [SYNPCC7942_RS11400] and SYNPCC7942_RS12590 and None [Synpcc7942_2010]) | -
Photosystem II charge separation | Photosystem II excited chlorophyll A, Qy band (long wavelength) [cytosol] + PSII reaction center P680 [thylakoid membrane] → Chlorophyll a [cytosol] + PSII reaction center P680, excited [thylakoid membrane] | several | - | (SYNPCC7942_RS01140 and SYNPCC7942_RS01145 and SYNPCC7942_RS01500 and SYNPCC7942_RS01750 and SYNPCC7942_RS02165 and SYNPCC7942_RS13675 and SYNPCC7942_RS03355 and SYNPCC7942_RS03360 and SYNPCC7942_RS03570 and SYNPCC7942_RS03575 and psbM [SYNPCC7942_RS03585] and SYNPCC7942_RS04600 and SYNPCC7942_RS05330 and SYNPCC7942_RS13745 and SYNPCC7942_RS06020 and SYNPCC7942_RS06025 and SYNPCC7942_RS06030 and SYNPCC7942_RS08350 and SYNPCC7942_RS08550 and SYNPCC7942_RS08555 and SYNPCC7942_RS13795 and SYNPCC7942_RS09545 and SYNPCC7942_RS09955 and SYNPCC7942_RS10225 and psbZ [SYNPCC7942_RS11400] and SYNPCC7942_RS12590 and None [Synpcc7942_2010]) or (SYNPCC7942_RS01140 and SYNPCC7942_RS01145 and SYNPCC7942_RS01500 and SYNPCC7942_RS01750 and SYNPCC7942_RS02165 and SYNPCC7942_RS13675 and SYNPCC7942_RS03355 and SYNPCC7942_RS03360 and SYNPCC7942_RS03570 and SYNPCC7942_RS03575 and psbM [SYNPCC7942_RS03585] and SYNPCC7942_RS05330 and SYNPCC7942_RS13745 and SYNPCC7942_RS06020 and SYNPCC7942_RS06025 and SYNPCC7942_RS06030 and SYNPCC7942_RS07110 and SYNPCC7942_RS08350 and SYNPCC7942_RS08550 and SYNPCC7942_RS08555 and SYNPCC7942_RS13795 and SYNPCC7942_RS09545 and SYNPCC7942_RS09955 and SYNPCC7942_RS10225 and psbZ [SYNPCC7942_RS11400] and SYNPCC7942_RS12590 and None [Synpcc7942_2010]) | -
Photon absorption (680-700nm) | Chlorophyll a [cytosol] + Photon (680nm-700nm) [extracellular space] → 0.9 Photosystem I excited chlorophyll A, Qy band (long wavelength) [cytosol] + 0.1 Photosystem II excited chlorophyll A, Qy band (long wavelength) [cytosol] | several | - | - | -
Photosystem I charge separation | Photosystem I excited chlorophyll A, Qy band (long wavelength) [cytosol] + PSI reaction center P700 [thylakoid membrane] → Chlorophyll a [cytosol] + PSI reaction center P700, excited [thylakoid membrane] | several | - | SYNPCC7942_RS02075 and SYNPCC7942_RS02720 and SYNPCC7942_RS03350 and SYNPCC7942_RS04735 and SYNPCC7942_RS05140 and SYNPCC7942_RS06400 and SYNPCC7942_RS06405 and SYNPCC7942_RS06760 and SYNPCC7942_RS09705 and SYNPCC7942_RS10390 and SYNPCC7942_RS10395 and SYNPCC7942_RS11800 and SYNPCC7942_RS11900 and SYNPCC7942_RS11905 and SYNPCC7942_RS12755 | -
Energy transfer (Allophycocyanin to PSII ChlA Qy) | Excited allocyanobilin (phycobilisome core) + 0.95 Chlorophyll a → Allocyanobilin (phycobilisome core) + 0.95 Photosystem II excited chlorophyll A, Qy band (long wavelength) + 0.05 Photon energy loss (heat/fluorescence) | cytosol | - | - | -
Energy transfer (Phycocyanin to allophycocyanin) | Allocyanobilin (phycobilisome core) + Excited phycocyanin → Excited allocyanobilin (phycobilisome core) + (3Z)-Phycocyanobilin | cytosol | - | SYNPCC7942_RS01655 and SYNPCC7942_RS01660 and SYNPCC7942_RS01665 and SYNPCC7942_RS01670 and SYNPCC7942_RS05370 and SYNPCC7942_RS05375 and SYNPCC7942_RS05395 and SYNPCC7942_RS05400 and SYNPCC7942_RS05410 and SYNPCC7942_RS05380 and SYNPCC7942_RS05385 and SYNPCC7942_RS10300 and SYNPCC7942_RS05390 | -
Photon absorption (620nm-640nm) | Photon (620nm-640nm) [extracellular space] + (3Z)-Phycocyanobilin [cytosol] → Excited phycocyanin [cytosol] | several | - | - | -
Non-growth associated maintenance: PSII D1 protein repair | 360 ATP [cytosol] + 720 GTP [cytosol] + 1080 H2O [cytosol] + Damaged PSII D1 protein [thylakoid membrane] → 360 ADP [cytosol] + 720 GDP [cytosol] + 1080 H+ [cytosol] + 1080 Phosphate [cytosol] + PSII D1 protein [thylakoid membrane] | several | - | - | -

Subsystem: Photosynthesis/respiration